One subsystem of KBase model GCF_000191045.1, a genome-scale metabolic model of Desulfurobacterium thermolithotrophum DSM 11699: 5 reactions and 5 genes.
The model file names no subsystems; reactions are grouped by the subsystem or pathway that their identifiers have in BiGG, VMH, KEGG or MetaCyc, so a group may be only a fragment of its pathway.

reaction | equation | compartment | EC | gene rule | PMID
dTTP:alpha-D-glucose-1-phosphate thymidylyltransferase | Glucose-1-phosphate + TTP <=> PPi + dTDPglucose | cytosol | 2.7.7.24 | DESTER_RS07010 | -
dTDPglucose 4,6-hydro-lyase | dTDPglucose => H2O + dTDP-4-oxo-6-deoxy-D-glucose | cytosol | 4.2.1.46 | DESTER_RS07020 | -
dTDP-4-dehydro-6-deoxy-D-glucose 3,5-epimerase | dTDP-4-oxo-6-deoxy-D-glucose <=> dTDP-4-oxo-L-rhamnose | cytosol | 5.1.3.13 | DESTER_RS07015 | -
dTDP-6-deoxy-L-mannose:NADP+ 4-oxidoreductase | NADP + dTDP-rhamnose <=> NADPH + H+ + dTDP-4-oxo-L-rhamnose | cytosol | 1.1.1.133 | DESTER_RS07035 | -
1D-myo-Inositol 3-phosphate phosphohydrolase | H2O + Inositol 3-phosphate => Phosphate + L-Inositol | cytosol | 3.1.3.25 | DESTER_RS05000 | -

Genes: DESTER_RS07015, DESTER_RS07020, DESTER_RS07010, DESTER_RS05000, DESTER_RS07035

Subsystem: Streptomycin biosynthesis